OptFlux repository model iJN746: Purine metabolism
Organism: Pseudomonas putida KT2440
1 reaction and 1 gene.

- L-Glutamine + H2O + 5-Phospho-alpha-D-ribose 1-diphosphate → L-Glutamate + Diphosphate + 5-Phospho-beta-D-ribosylamine in the cytoplasm. glutamine phosphoribosyldiphosphate amidotransferase (EC 2.4.2.14), encoded by PP_2000.